Heme synthesis in Propionibacterium acidifaciens DSM 21887
Subsystem of AGORA2 Propionibacterium acidifaciens DSM 21887, a genome-scale metabolic model of Propionibacterium acidifaciens DSM 21887, version 2.01. It holds 9 reactions and 8 genes.
Reactions are grouped by the subsystem they have in other AGORA2 strains.

reaction | equation | compartment | EC | gene rule | PMID
glutamate-1-semialdehyde aminotransferase | L-Glutamate 1-semialdehyde <-> 5-Amino-4-oxopentanoate | cytoplasm | 5.4.3.8 | K336_RS0108150 | -
Porphobilinogen Synthase | 2 5-Amino-4-oxopentanoate -> 2 H2O + H+ + Porphobilinogen | cytoplasm | 4.2.1.24 | K336_RS0108155 | -
Hydroxymethylbilane Synthase | H2O + 4 Porphobilinogen -> Hydroxymethylbilane + 4 Ammonium | cytoplasm | 2.5.1.61, 4.3.1.8 | K336_RS0108180 | -
Uroporphyrinogen-Iii Synthase | Hydroxymethylbilane -> H2O + Uroporphyrinogen III | cytoplasm | 4.2.1.75 | K336_RS0107490 | -
Uroporphyrinogen Decarboxylase (Uroporphyrinogen Iii) | 4 H+ + Uroporphyrinogen III -> 4 CO2 + Coproporphyrinogen III | cytoplasm | 4.1.1.37 | K336_RS17745 | -
Coproporphyrinogen Oxidase (O2 Required) | Coproporphyrinogen III + 2 H+ + O2 -> 2 CO2 + 2 H2O + Protoporphyrinogen IX | cytoplasm | 1.3.3.3 | K336_RS0113065 | -
protoporphyrin hydrolase | 3 O2 + 2 Protoporphyrinogen IX -> 6 H2O + 2 Protoporphyrin | cytoplasm | 1.3.3.4 | K336_RS15410 | -
Ferrochelatase, Cytosol | Fe2+ + Protoporphyrin -> 2 H+ + Protoheme | cytoplasm | - | K336_RS15405 | -
uroporphyrinogen decarboxylase (uroporphyrinogen I) | UroporphyrinogenI + 4 H+ -> 4 CO2 + Coproporphyrinogen I | cytoplasm | 4.1.1.37 | K336_RS17745 | -

Genes: K336_RS0113065, K336_RS15405, K336_RS0108150, K336_RS0108180, K336_RS0108155, K336_RS15410, K336_RS0107490, K336_RS17745